D-Glutamine and D-glutamate metabolism in Latilactobacillus sakei subsp. sakei DSM 20017 = JCM 1157
Subsystem of Lactobacillus sakei subsp. sakei DSM 20017 = JCM 1157 strain LT-13 (Tjmoutinho/Lactobacillus), a genome-scale metabolic model of Latilactobacillus sakei subsp. sakei DSM 20017 = JCM 1157. It holds 3 reactions and 2 genes.
The model file names no subsystems; reactions are grouped by the subsystem or pathway that their identifiers have in BiGG, VMH, KEGG or MetaCyc, so a group may be only a fragment of its pathway.

1. glutamate racemase (rxn00193_c), EC 5.1.1.3
   L-Glutamate <-> D-Glutamate  (cytosol)
   Genes: 1423833_._5_._peg_._61

2. UDP-N-acetylmuramoyl-L-alanine:D-glutamate ligase(ADP-forming) (rxn02008_c), EC 6.3.2.9
   ATP + D-Glutamate + UDP-N-acetylmuramoyl-L-alanine -> ADP + Phosphate + H+ + UDP-N-acetylmuramoyl-L-alanyl-D-glutamate  (cytosol)
   Genes: 1423833_._5_._peg_._1669

3. UDP-N-acetylmuramate:L-alanine ligase (ADP-forming) (rxn02286_c), EC 6.3.2.8
   ATP + L-Alanine + UDP-MurNAc -> ADP + Phosphate + H+ + UDP-N-acetylmuramoyl-L-alanine  (cytosol)

Genes: 1423833_._5_._peg_._1669, 1423833_._5_._peg_._61